glycerophosphodiester degradation in an organism or community that the file does not name
Subsystem of GCA_040096145.1 (dienerlab/2026_strain_course), a genome-scale metabolic model of an organism or community that the file does not name. It holds 12 reactions and 5 genes.

1. sn-Glycero-3-phosphocholine glycerophosphohydrolase (rxn00758_c0), EC 3.1.4.46
   H2O + Glycerophosphocholine -> H+ + Choline + Glycerol-3-phosphate  (cytosol)
   Genes: JBBMFH010000001_1_293 or JBBMFH010000014_1_98

2. glycerol-3-phosphate dehydrogenase (menaquinone 7) (rxn05739_c0), EC 1.1.5.3
   Glycerol-3-phosphate + Menaquinone 7 -> Glycerone-phosphate + mql7  (cytosol)
   Genes: JBBMFH010000001_1_295 and JBBMFH010000001_1_296 and JBBMFH010000001_1_297

3. sn-glycerol 3-phosphate:ubiquinone-8 oxidoreductase (rxn08556_c0), EC 1.1.5.3
   Glycerol-3-phosphate + Ubiquinone-8 -> Glycerone-phosphate + Ubiquinol-8  (cytosol)
   Genes: JBBMFH010000001_1_295 and JBBMFH010000001_1_296 and JBBMFH010000001_1_297

4. glycerol-3-phosphate dehydrogenase (menaquinone-8) (rxn08557_c0), EC 1.1.5.3
   Glycerol-3-phosphate + Menaquinone 8 -> Glycerone-phosphate + Menaquinol 8  (cytosol)
   Genes: JBBMFH010000001_1_295 and JBBMFH010000001_1_296 and JBBMFH010000001_1_297

5. anaerobic glycerol-3-phosphate dehydrogenase (rxn08558_c0), EC 1.1.5.3
   Glycerol-3-phosphate + 2-Demethylmenaquinone 8 -> Glycerone-phosphate + 2-Demethylmenaquinol 8  (cytosol)
   Genes: JBBMFH010000001_1_295 and JBBMFH010000001_1_296 and JBBMFH010000001_1_297

6. glycerol-3-phosphate dehydrogenase (methylmenaquinone 7) (rxn13709_c0), EC 1.1.5.3
   Glycerol-3-phosphate + methylmenaquinone 7 -> Glycerone-phosphate + methymenaquinol 7  (cytosol)
   Genes: JBBMFH010000001_1_295 and JBBMFH010000001_1_296 and JBBMFH010000001_1_297

7. sn-glycerol 3-phosphate:ubiquinone oxidoreductase (rxn14017_c0), EC 1.1.5.3
   Glycerol-3-phosphate + Q -> Glycerone-phosphate + QH2  (cytosol)
   Genes: JBBMFH010000001_1_295 and JBBMFH010000001_1_296 and JBBMFH010000001_1_297

8. sn-glycerol 3-phosphate:quinone oxidoreductase (rxn14229_c0), EC 1.1.5.3
   Glycerol-3-phosphate + Chinone -> Glycerone-phosphate + Quinol  (cytosol)
   Genes: JBBMFH010000001_1_295 and JBBMFH010000001_1_296 and JBBMFH010000001_1_297

9. 1-(sn-glycero-3-phospho)-1D-myo-inositol glycerophosphohydrolase (rxn00889_c0), EC 3.1.4.46
   H2O + sn-glycero-3-Phospho-1-inositol -> H+ + Glycerol-3-phosphate + L-Inositol  (cytosol)
   Genes: JBBMFH010000001_1_293 or JBBMFH010000014_1_98

10. sn-Glycero-3-phosphoethanolamine glycerophosphohydrolase (rxn01073_c0), EC 3.1.4.46
   H2O + Glycerophosphoethanolamine -> H+ + Glycerol-3-phosphate + Aminoethanol  (cytosol)
   Genes: JBBMFH010000001_1_293 or JBBMFH010000014_1_98

11. Glycerophosphodiester phosphodiesterase (Glycerophosphoserine) (rxn08668_c0), EC 3.1.4.46
   H2O + Glycerophosphoserine -> H+ + L-Serine + Glycerol-3-phosphate  (cytosol)
   Genes: JBBMFH010000001_1_293 or JBBMFH010000014_1_98

12. Glycerophosphodiester phosphodiesterase (Glycerophosphoglycerol) (rxn08669_c0), EC 3.1.4.46
   H2O + Glycerophosphoglycerol -> H+ + Glycerol-3-phosphate + Glycerol  (cytosol)
   Genes: JBBMFH010000001_1_293 or JBBMFH010000014_1_98

Genes: JBBMFH010000001_1_293, JBBMFH010000014_1_98, JBBMFH010000001_1_295, JBBMFH010000001_1_296, JBBMFH010000001_1_297